Estrogen metabolism in Homo sapiens
Subsystem of HT29 (SysBioChalmers/EnzymeConstrained_humanModels), a genome-scale metabolic model of Homo sapiens. It holds 52 reactions and 29 genes.

- 2 H+ + O2 + testosterone => 19-hydroxytestosterone + H2O in the cytosol. Unspecific Monooxygenase (EC 1.14.14.1), encoded by CYP2D6 or CYP3A5 or CYP1B1 or CYP2S1 or CYP4F12 or CYP2B6.
- 19-hydroxytestosterone + 2 H+ + O2 => 19-oxo-testosterone + 2 H2O in the cytosol. HMR_2030 (EC 1.14.14.1), encoded by CYP2D6 or CYP3A5 or CYP1B1 or CYP2S1 or CYP4F12 or CYP2B6.
- 19-oxo-testosterone + NADPH + O2 => estradiol-17beta + formate + H2O + NADP+ in the cytosol. HMR_2031 (EC 1.14.14.1), encoded by CYP2D6 or CYP3A5 or CYP1B1 or CYP2S1 or CYP4F12 or CYP2B6.
- estradiol-17beta + H+ + NADPH + O2 => 2-hydroxyestradiol-17beta + H2O + NADP+ in the cytosol. HMR_2042 (EC 1.14.14.1), encoded by CYP2D6 or CYP3A5 or CYP1B1 or CYP2S1 or CYP4F12 or CYP2B6. PMID 9380738.
- 2-hydroxy-3-methoxy-17beta-estradiol + H+ + SAH <=> 2-hydroxyestradiol-17beta + SAM in the cytosol. HMR_2044 (EC 2.1.1.6), encoded by COMT or LRRC51. PMID 9380738, 11559542.
- 2-hydroxyestradiol-17beta + SAM <=> 2-methoxyestradiol-17beta + H+ + SAH in the cytosol. HMR_2045 (EC 2.1.1.6), encoded by COMT or LRRC51. PMID 11559542.
- 17beta-estradiol-2,3-semiquinone + 2 H2O <=> 2-hydroxyestradiol-17beta + H+ + H2O2 in the cytosol. HMR_2099 (EC 1.11.1.7, 1.11.1.8, 1.11.2.2), encoded by TPO or PRDX6.
- 4-androstene-3,17-dione + 2 H+ + O2 => 19-hydroxyandrostenedione + H2O in the cytosol. HMR_2032 (EC 1.14.14.1), encoded by CYP2D6 or CYP3A5 or CYP1B1 or CYP2S1 or CYP4F12 or CYP2B6.
- 19-hydroxyandrostenedione + 2 H+ + O2 => 19-oxoandrostenedione + 2 H2O in the cytosol. HMR_2033 (EC 1.14.14.1), encoded by CYP2D6 or CYP3A5 or CYP1B1 or CYP2S1 or CYP4F12 or CYP2B6.
- 19-oxoandrostenedione + NADPH + O2 => estrone + formate + H2O + NADP+ in the cytosol. HMR_2034 (EC 1.14.14.1), encoded by CYP2D6 or CYP3A5 or CYP1B1 or CYP2S1 or CYP4F12 or CYP2B6.
- estrone + H+ + NADPH => estradiol-17beta + NADP+ in the cytosol. HMR_2036 (EC 1.1.1.62), encoded by HSD17B2 or HSD17B7 or HSD17B12 or HSD17B11 or HSD17B8. PMID 19027824.
- estrone + PAPS => estrone 3-sulfate + H+ + PAP in the cytosol. HMR_2037 (EC 2.8.2.4), encoded by SULT1A1 or SULT1A3.
- estrone 3-sulfate + H2O => estrone + H+ + sulfate in the cytosol. HMR_2038 (EC 3.1.6.1, 3.1.6.2), encoded by ARSD or STS or ARSL.
- estrone + H+ + NADPH + O2 => 16alpha-hydroxyestrone + H2O + NADP+ in the cytosol. HMR_2053 (EC 1.14.14.1), encoded by CYP2D6 or CYP3A5 or CYP1B1 or CYP2S1 or CYP4F12 or CYP2B6. PMID 12038704, 10337002.
- estradiol-17beta + H+ + NADPH + O2 => 2-hydroxyestradiol-17beta + H2O + NADP+ in the endoplasmic reticulum. HMR_2043 (EC 1.14.14.1), encoded by CYP2D6 or CYP3A5 or CYP1B1 or CYP2S1 or CYP4F12 or CYP2B6. PMID 9380738.
- 4-hydroxyestrone + SAM <=> 4-methoxyestrone + H+ + SAH in the cytosol. HMR_2052 (EC 2.1.1.6), encoded by COMT or LRRC51. PMID 9380738, 11559542.
- estrone + H+ + NADPH + O2 => 16alpha-hydroxyestrone + H2O + NADP+ in the endoplasmic reticulum. HMR_2054 (EC 1.14.14.1), encoded by CYP2D6 or CYP3A5 or CYP1B1 or CYP2S1 or CYP4F12 or CYP2B6. PMID 12038704, 10337002.
- 2-hydroxyestrone + SAM <=> 2-methoxyestrone + H+ + SAH in the endoplasmic reticulum. HMR_2059 (EC 2.1.1.6), encoded by COMT or LRRC51. PMID 11559542, 9380738.
- 2-hydroxy-3-methoxyestrone + H+ + SAH <=> 2-hydroxyestrone + SAM in the cytosol. HMR_2060 (EC 2.1.1.6), encoded by COMT or LRRC51. PMID 9380738, 11559542.
- 2-hydroxyestrone + SAM <=> 2-methoxyestrone + H+ + SAH in the cytosol. HMR_2058 (EC 2.1.1.6), encoded by COMT or LRRC51. PMID 11559542, 9380738.
- 2-hydroxyestrone + H+ + H2O2 <=> estrone-2,3-semiquinone + 2 H2O in the cytosol. HMR_2061 (EC 1.11.1.7, 1.11.1.8, 1.11.2.2), encoded by TPO or PRDX6.
- 2-hydroxyestrone + H+ + H2O2 <=> estrone-2,3-semiquinone + 2 H2O in the endoplasmic reticulum. HMR_2063 (EC 1.11.1.7, 1.11.1.8, 1.11.2.2), encoded by TPO or PRDX6.
- 2-hydroxyestrone-1-S-glutathione <=> estrone-2,3-quinone + GSH in the cytosol. HMR_2068 (EC 2.5.1.18), encoded by MGST1 or GSTO2 or GSTP1 or MGST2 or GSTZ1 or MGST3 or GSTO1 or GSTA4 or GSTK1. PMID 9380738, 12119004.
- 2-hydroxyestrone-4-S-glutathione <=> estrone-2,3-quinone + GSH in the cytosol. HMR_2072 (EC 2.5.1.18), encoded by MGST1 or GSTO2 or GSTP1 or MGST2 or GSTZ1 or MGST3 or GSTO1 or GSTA4 or GSTK1. PMID 9380738.
- 4-hydroxyestrone-2-S-glutathione <=> estrone-3,4-quinone + GSH in the cytosol. HMR_2083 (EC 2.5.1.18), encoded by MGST1 or GSTO2 or GSTP1 or MGST2 or GSTZ1 or MGST3 or GSTO1 or GSTA4 or GSTK1. PMID 9380738, 12119004.
- 17beta-estradiol-3,4-quinone + GSH <=> 4-hydroxy-17beta-estradiol-2-S-glutathione in the cytosol. HMR_2095 (EC 2.5.1.18), encoded by MGST1 or GSTO2 or GSTP1 or MGST2 or GSTZ1 or MGST3 or GSTO1 or GSTA4 or GSTK1. PMID 12119004, 9380738.
- 17beta-estradiol-2,3-quinone + GSH <=> 2-hydroxy-17beta-estradiol-4-S-glutathione in the cytosol. HMR_2106 (EC 2.5.1.18), encoded by MGST1 or GSTO2 or GSTP1 or MGST2 or GSTZ1 or MGST3 or GSTO1 or GSTA4 or GSTK1. PMID 9705753.
- 17beta-estradiol-2,3-quinone + GSH <=> 2-hydroxy-17beta-estradiol-1-S-glutathione in the cytosol. HMR_2110 (EC 2.5.1.18), encoded by MGST1 or GSTO2 or GSTP1 or MGST2 or GSTZ1 or MGST3 or GSTO1 or GSTA4 or GSTK1. PMID 9380738.
- 2-hydroxyestrone-1-S-glutathione <=> estrone-2,3-quinone + GSH in the mitochondria. HMR_2069 (EC 2.5.1.18), encoded by MGST1 or GSTO2 or GSTP1 or MGST2 or GSTZ1 or MGST3 or GSTO1 or GSTA4 or GSTK1. PMID 9380738, 12119004.
- 2-hydroxyestrone-4-S-glutathione <=> estrone-2,3-quinone + GSH in the mitochondria. HMR_2073 (EC 2.5.1.18), encoded by MGST1 or GSTO2 or GSTP1 or MGST2 or GSTZ1 or MGST3 or GSTO1 or GSTA4 or GSTK1. PMID 9380738.
- 4-hydroxyestrone-2-S-glutathione <=> estrone-3,4-quinone + GSH in the mitochondria. HMR_2084 (EC 2.5.1.18), encoded by MGST1 or GSTO2 or GSTP1 or MGST2 or GSTZ1 or MGST3 or GSTO1 or GSTA4 or GSTK1. PMID 9380738, 12119004.
- 17beta-estradiol-3,4-quinone + GSH <=> 4-hydroxy-17beta-estradiol-2-S-glutathione in the mitochondria. HMR_2096 (EC 2.5.1.18), encoded by MGST1 or GSTO2 or GSTP1 or MGST2 or GSTZ1 or MGST3 or GSTO1 or GSTA4 or GSTK1. PMID 12119004, 9380738.
- 17beta-estradiol-2,3-quinone + GSH <=> 2-hydroxy-17beta-estradiol-4-S-glutathione in the mitochondria. HMR_2107 (EC 2.5.1.18), encoded by MGST1 or GSTO2 or GSTP1 or MGST2 or GSTZ1 or MGST3 or GSTO1 or GSTA4 or GSTK1. PMID 9705753.
- 17beta-estradiol-2,3-quinone + GSH <=> 2-hydroxy-17beta-estradiol-1-S-glutathione in the mitochondria. HMR_2111 (EC 2.5.1.18), encoded by MGST1 or GSTO2 or GSTP1 or MGST2 or GSTZ1 or MGST3 or GSTO1 or GSTA4 or GSTK1. PMID 9380738.
- 2-hydroxyestrone-1-S-glutathione <=> estrone-2,3-quinone + GSH in the endoplasmic reticulum. HMR_2070 (EC 2.5.1.18), encoded by MGST1 or GSTO2 or GSTP1 or MGST2 or GSTZ1 or MGST3 or GSTO1 or GSTA4 or GSTK1. PMID 9380738, 12119004.
- 2-hydroxyestrone-4-S-glutathione <=> estrone-2,3-quinone + GSH in the endoplasmic reticulum. HMR_2074 (EC 2.5.1.18), encoded by MGST1 or GSTO2 or GSTP1 or MGST2 or GSTZ1 or MGST3 or GSTO1 or GSTA4 or GSTK1. PMID 9380738.
- 4-hydroxyestrone-2-S-glutathione <=> estrone-3,4-quinone + GSH in the endoplasmic reticulum. HMR_2085 (EC 2.5.1.18), encoded by MGST1 or GSTO2 or GSTP1 or MGST2 or GSTZ1 or MGST3 or GSTO1 or GSTA4 or GSTK1. PMID 9380738, 12119004.
- 17beta-estradiol-3,4-quinone + GSH <=> 4-hydroxy-17beta-estradiol-2-S-glutathione in the endoplasmic reticulum. HMR_2097 (EC 2.5.1.18), encoded by MGST1 or GSTO2 or GSTP1 or MGST2 or GSTZ1 or MGST3 or GSTO1 or GSTA4 or GSTK1. PMID 12119004, 9380738.
- 17beta-estradiol-2,3-quinone + GSH <=> 2-hydroxy-17beta-estradiol-4-S-glutathione in the endoplasmic reticulum. HMR_2108 (EC 2.5.1.18), encoded by MGST1 or GSTO2 or GSTP1 or MGST2 or GSTZ1 or MGST3 or GSTO1 or GSTA4 or GSTK1. PMID 9705753.
- 17beta-estradiol-2,3-quinone + GSH <=> 2-hydroxy-17beta-estradiol-1-S-glutathione in the endoplasmic reticulum. HMR_2112 (EC 2.5.1.18), encoded by MGST1 or GSTO2 or GSTP1 or MGST2 or GSTZ1 or MGST3 or GSTO1 or GSTA4 or GSTK1. PMID 9380738.
- 2-hydroxyestrone-1-S-glutathione <=> estrone-2,3-quinone + GSH in the peroxisome. HMR_2071 (EC 2.5.1.18), encoded by MGST1 or GSTO2 or GSTP1 or MGST2 or GSTZ1 or MGST3 or GSTO1 or GSTA4 or GSTK1. PMID 9380738, 12119004.
- 2-hydroxyestrone-4-S-glutathione <=> estrone-2,3-quinone + GSH in the peroxisome. HMR_2075 (EC 2.5.1.18), encoded by MGST1 or GSTO2 or GSTP1 or MGST2 or GSTZ1 or MGST3 or GSTO1 or GSTA4 or GSTK1. PMID 9380738.
- 4-hydroxyestrone-2-S-glutathione <=> estrone-3,4-quinone + GSH in the peroxisome. HMR_2086 (EC 2.5.1.18), encoded by MGST1 or GSTO2 or GSTP1 or MGST2 or GSTZ1 or MGST3 or GSTO1 or GSTA4 or GSTK1. PMID 9380738, 12119004.
- 17beta-estradiol-3,4-quinone + GSH <=> 4-hydroxy-17beta-estradiol-2-S-glutathione in the peroxisome. HMR_2098 (EC 2.5.1.18), encoded by MGST1 or GSTO2 or GSTP1 or MGST2 or GSTZ1 or MGST3 or GSTO1 or GSTA4 or GSTK1. PMID 12119004, 9380738.
- 17beta-estradiol-2,3-quinone + GSH <=> 2-hydroxy-17beta-estradiol-4-S-glutathione in the peroxisome. HMR_2109 (EC 2.5.1.18), encoded by MGST1 or GSTO2 or GSTP1 or MGST2 or GSTZ1 or MGST3 or GSTO1 or GSTA4 or GSTK1. PMID 9705753.
- 17beta-estradiol-2,3-quinone + GSH <=> 2-hydroxy-17beta-estradiol-1-S-glutathione in the peroxisome. HMR_2113 (EC 2.5.1.18), encoded by MGST1 or GSTO2 or GSTP1 or MGST2 or GSTZ1 or MGST3 or GSTO1 or GSTA4 or GSTK1. PMID 9380738.
- 4-hydroxyestrone + H+ + H2O2 <=> estrone-3,4-semiquinone + 2 H2O in the cytosol. HMR_2076 (EC 1.11.1.7, 1.11.1.8, 1.11.2.2), encoded by TPO or PRDX6.
- 4-hydroxyestrone + H+ + H2O2 <=> estrone-3,4-semiquinone + 2 H2O in the endoplasmic reticulum. HMR_2078 (EC 1.11.1.7, 1.11.1.8, 1.11.2.2), encoded by TPO or PRDX6.
- 17beta-estradiol-3,4-semiquinone + 2 H2O <=> 4-hydroxy-17beta-estradiol + H2O2 in the cytosol. Peroxidase (EC 1.11.1.7, 1.11.1.8, 1.11.2.2), encoded by TPO or PRDX6.
- 4-hydroxy-17beta-estradiol + SAM <=> 4-methoxy-17beta-estradiol + H+ + SAH in the cytosol. HMR_2048 (EC 2.1.1.6), encoded by COMT or LRRC51. PMID 9380738, 11559542.
- 17beta-estradiol-3,4-semiquinone + 2 H2O <=> 4-hydroxy-17beta-estradiol + H2O2 in the lysosome. Peroxidase (EC 1.11.1.7, 1.11.1.8, 1.11.2.2), encoded by TPO or PRDX6.
- 17beta-estradiol-2,3-semiquinone + 2 H2O <=> 2-hydroxyestradiol-17beta + H+ + H2O2 in the lysosome. HMR_2100 (EC 1.11.1.7, 1.11.1.8, 1.11.2.2), encoded by TPO or PRDX6.